Organism: Bos taurus
Category: Metabolite Pathway / Metabolic
Propagated by homology from SMP0034115

Description:
A triglyceride (TG, triacylglycerol, TAG, or triacylglyceride) is an ester derived from glycerol and three fatty acids. Triglycerides are the main constituents of body fat in humans and other animals, as well as vegetable fat. They are also present in the blood to enable the bidirectional transference of adipose fat and blood glucose from the liver, and are a major component of human skin oils. (Wikipedia) De novo biosynthesis of triglycerides is also known as the phosphatidic acid pathway, and it is mainly associated with the liver and adipose tissue. All membrane-localized enzymes are coloured dark green in the image. First, dihydroxyacetone phosphate (or glycerone phosphate) from glycolysis is used by the cytosolic enzyme glycerol-3-phosphate dehydrogenase [NAD(+)] to synthesize sn-glycerol 3-phosphate. Second, the mitochondrial outer membrane enzyme glycerol-3-phosphate acyltransferase esterifies an acyl-group to the sn-1 position of sn-glycerol 3-phosphate to form 1-acyl-sn-glycerol 3-phosphate (lysophosphatidic acid or LPA). The next three steps are localized to the endoplasmic reticulum membrane. The enzyme 1-acyl-sn-glycerol-3-phosphate acyltransferase converts LPA into phosphatidic acid (1,2-diacyl-sn-glycerol 3-phosphate) by esterifying an acyl-group to the sn-2 position of the glycerol backbone. Next, magnesium-dependent phosphatidate phosphatase catalyzes the conversion of phosphatidic acid into diacylglycerol. Last, the enzyme diacylglycerol O-acyltransferase synthesizes triacylglycerol from diacylglycerol and a fatty acyl-CoA.

Reactions among these elements:
1. Dihydroxyacetone phosphate + NADH => Glycerol 3-phosphate + NAD; catalysed by Glycerol-3-phosphate dehydrogenase [NAD(+)], cytoplasmic (GPD1)
2. Eicosanoyl-CoA + Glycerol 3-phosphate => Coenzyme A + LysoPA(20:0/0:0); catalysed by Glycerol-3-phosphate acyltransferase (GNPAT)
3. LysoPA(20:0/0:0) + Isotridecanoyl-CoA => Coenzyme A + PA(20:0/i-13:0); catalysed by 1-Acyl-sn-glycerol-3-phosphate acyltransferase (AGPAT1)
4. PA(20:0/i-13:0) + Water => DG(20:0/i-13:0/0:0) + Phosphate; catalysed by Phosphatidate phosphatase
5. DG(20:0/i-13:0/0:0) + Anteisopentacosanoyl-CoA => TG(20:0/i-13:0/a-25:0) + Coenzyme A; catalysed by Diacylglycerol O-acyltransferase

Proteins:
Glycerol-3-phosphate dehydrogenase [NAD(+)], cytoplasmic (GPD1, Q5EA88)

Metabolites:
Anteisopentacosanoyl-CoA; Coenzyme A; DG(20:0/i-13:0/0:0); Dihydroxyacetone phosphate; Eicosanoyl-CoA; Glycerol 3-phosphate; Hydrogen Ion; Isotridecanoyl-CoA; LysoPA(20:0/0:0); NAD; NADH; PA(20:0/i-13:0); Phosphate; TG(20:0/i-13:0/a-25:0); Water

References:
PMID 16305752, PMID 16276094, PMID 11860120, PMID 19393038, PMID 11827942, PMID 12077321

Pathway: De Novo Triacylglycerol Biosynthesis TG(20:0/i-13:0/a-25:0) (SMP0159858)